Folate metabolism in Enterococcus faecium HF50104
Subsystem of AGORA2 Enterococcus faecium HF50104, a genome-scale metabolic model of Enterococcus faecium HF50104, version 2.01. It holds 11 reactions and 12 genes.

- meso-2,6-Diaminoheptanedioate + Water + Nicotinamide adenine dinucleotide phosphate ⇌ proton + L-2-Amino-6-oxopimelate + Nicotinamide adenine dinucleotide phosphate - reduced + Ammonium in the cytosol. Meso-diaminopimelate D-dehydrogenase (EC 1.4.1.16), encoded by 1157480.3.2748.peg.
- ATP + Dihydropteroate + L-glutamate → ADP + 7,8-Dihydrofolate + proton + hydrogenphosphate in the cytosol. dihydrofolate synthase (EC 6.3.2.12), encoded by 1157480.3.973_11_19.peg.
- 7,8-Dihydrofolate + Nicotinamide adenine dinucleotide phosphate ⇌ Folate + Nicotinamide adenine dinucleotide phosphate - reduced in the cytosol. dihydrofolate reductase (EC 1.5.1.3), encoded by SQW_RS16810 or SQW_RS13985 or SQW_RS13140.
- 7,8-Dihydrofolate + proton + Nicotinamide adenine dinucleotide phosphate - reduced ⇌ Nicotinamide adenine dinucleotide phosphate + 5,6,7,8-Tetrahydrofolate in the cytosol. Dihydrofolate Reductase (EC 1.5.1.3), encoded by 1157480.3.1289_12.peg or 1157480.3.1466_12.peg or 1157480.3.2076_12.peg.
- ATP + L-glutamate + 5,6,7,8-Tetrahydrofolate → ADP + proton + hydrogenphosphate + Tetrahydrofolyl-[Glu](2) in the cytosol. TetrahydrofolateL-glutamate gamma-ligase (ADP-forming) (EC 6.3.2.17), encoded by 1157480.3.973_11_19.peg.
- ATP + Formate + 5,6,7,8-Tetrahydrofolate → 10-Formyltetrahydrofolate + ADP + hydrogenphosphate in the cytosol. Formate-Tetrahydrofolate Ligase (EC 6.3.2.17), encoded by SQW_RS15745.
- 10-Formyltetrahydrofolate + ATP + 4 L-glutamate → 10-formyltetrahydrofolate-[Glu](5) + ADP + 3 Water + proton + hydrogenphosphate in the cytosol. Folylpolyglutamate Synthetase (10Fthf) (EC 6.3.2.17), encoded by SQW_RS11570 and SQW_RS11570.
- Water + 5,10-Methenyltetrahydrofolate ⇌ 10-Formyltetrahydrofolate + proton in the cytosol. Methenyltetrahydrofolate Cyclohydrolase (EC 3.5.4.9), encoded by SQW_RS15745 or (SQW_RS12245 and SQW_RS12245).
- 5-formyltetrahydrofolate(2-) + ATP → ADP + 5,10-Methenyltetrahydrofolate + hydrogenphosphate in the cytosol. 5-Formethyltetrahydrofolate Cyclo-Ligase (EC 6.3.3.2), encoded by SQW_RS14010.
- 5,10-Methylenetetrahydrofolate + Nicotinamide adenine dinucleotide phosphate ⇌ 5,10-Methenyltetrahydrofolate + Nicotinamide adenine dinucleotide phosphate - reduced in the cytosol. Methylenetetrahydrofolate Dehydrogenase (NADP) (EC 1.5.1.5), encoded by SQW_RS12245 and SQW_RS12245.
- 5-Methyltetrahydrofolate + Nicotinamide adenine dinucleotide phosphate ⇌ 2 proton + 5,10-Methylenetetrahydrofolate + Nicotinamide adenine dinucleotide phosphate - reduced in the cytosol. methylenetetrahydrofolate reductase NADPH2 (EC 1.5.1.20), no gene assigned.